One subsystem of A test model (korem-lab/pymgpipe), a genome-scale metabolic model of Escherichia coli str. K-12 substr. MG1655: 64 reactions and 13 genes.
The model file names no subsystems; reactions are grouped by the subsystem or pathway that their identifiers have in BiGG, VMH, KEGG or MetaCyc, so a group may be only a fragment of its pathway.

1. R acetaldehyde reversible - transport
   Acetaldehyde [e__TaxaA] <=> Acetaldehyde [c__TaxaA]
   Genes: none (spontaneous)

2. R acetate reversible transport via proton - symport
   Acetate [e__TaxaA] + H+ [e__TaxaA] <=> Acetate [c__TaxaA] + H+ [c__TaxaA]

3. R 2 oxoglutarate reversible transport via - symport
   2-Oxoglutarate [e__TaxaA] + H+ [e__TaxaA] <=> 2-Oxoglutarate [c__TaxaA] + H+ [c__TaxaA]
   Genes: kgtP [b2587]

4. R CO2 transporter via - diffusion
   CO2 [e__TaxaA] <=> CO2 [c__TaxaA]
   Genes: none (spontaneous)

5. R D lactate transport via proton - symport
   D-Lactate [e__TaxaA] + H+ [e__TaxaA] <=> D-Lactate [c__TaxaA] + H+ [c__TaxaA]
   Genes: glcA [b2975] or lldP [b3603]

6. ETOHt2r
   Ethanol [e__TaxaA] + H+ [e__TaxaA] <=> Ethanol [c__TaxaA] + H+ [c__TaxaA]

7. R Fructose transport via PEPPyr PTS-f6p - generating
   D-Fructose [e__TaxaA] + Phosphoenolpyruvate [c__TaxaA] => D-Fructose 6-phosphate [c__TaxaA] + Pyruvate [c__TaxaA]
   Genes: ptsH [b2415] and manY [b1818] and manX [b1817] and manZ [b1819] and ptsI [b2416]

8. R pyruvate transport in via proton - symport
   H+ [e__TaxaA] + Pyruvate [e__TaxaA] <=> H+ [c__TaxaA] + Pyruvate [c__TaxaA]

9. R Fumarate transport via proton symport-2 - H
   Fumarate [e__TaxaA] + 2 H+ [e__TaxaA] => Fumarate [c__TaxaA] + 2 H+ [c__TaxaA]
   Genes: dctA [b3528]

10. R H2O transport via - diffusion
   H2O [e__TaxaA] <=> H2O [c__TaxaA]
   Genes: aqpZ [b0875] (can also be spontaneous)

11. R Malate transport via proton symport-2 - H
   2 H+ [e__TaxaA] + L-Malate [e__TaxaA] => 2 H+ [c__TaxaA] + L-Malate [c__TaxaA]
   Genes: dctA [b3528]

12. R ammonia reversible - transport
   Ammonium [e__TaxaA] <=> Ammonium [c__TaxaA]
   Genes: amtB [b0451] (can also be spontaneous)

13. R o2 - transport-diffusion
   O2 [e__TaxaA] <=> O2 [c__TaxaA]
   Genes: none (spontaneous)

14. R phosphate reversible transport via - symport
   H+ [e__TaxaA] + Phosphate [e__TaxaA] <=> H+ [c__TaxaA] + Phosphate [c__TaxaA]
   Genes: pitB [b2987] or pitA [b3493]

15. R acetaldehyde reversible - transport
   Acetaldehyde [e__TaxaB] <=> Acetaldehyde [c__TaxaB]
   Genes: none (spontaneous)

16. R acetate reversible transport via proton - symport
   Acetate [e__TaxaB] + H+ [e__TaxaB] <=> Acetate [c__TaxaB] + H+ [c__TaxaB]

17. R 2 oxoglutarate reversible transport via - symport
   2-Oxoglutarate [e__TaxaB] + H+ [e__TaxaB] <=> 2-Oxoglutarate [c__TaxaB] + H+ [c__TaxaB]
   Genes: kgtP [b2587]

18. R CO2 transporter via - diffusion
   CO2 [e__TaxaB] <=> CO2 [c__TaxaB]
   Genes: none (spontaneous)

19. R D lactate transport via proton - symport
   D-Lactate [e__TaxaB] + H+ [e__TaxaB] <=> D-Lactate [c__TaxaB] + H+ [c__TaxaB]
   Genes: glcA [b2975] or lldP [b3603]

20. ETOHt2r
   Ethanol [e__TaxaB] + H+ [e__TaxaB] <=> Ethanol [c__TaxaB] + H+ [c__TaxaB]

21. R Fructose transport via PEPPyr PTS-f6p - generating
   D-Fructose [e__TaxaB] + Phosphoenolpyruvate [c__TaxaB] => D-Fructose 6-phosphate [c__TaxaB] + Pyruvate [c__TaxaB]
   Genes: ptsH [b2415] and manY [b1818] and manX [b1817] and manZ [b1819] and ptsI [b2416]

22. R pyruvate transport in via proton - symport
   H+ [e__TaxaB] + Pyruvate [e__TaxaB] <=> H+ [c__TaxaB] + Pyruvate [c__TaxaB]

23. R Fumarate transport via proton symport-2 - H
   Fumarate [e__TaxaB] + 2 H+ [e__TaxaB] => Fumarate [c__TaxaB] + 2 H+ [c__TaxaB]
   Genes: dctA [b3528]

24. R H2O transport via - diffusion
   H2O [e__TaxaB] <=> H2O [c__TaxaB]
   Genes: aqpZ [b0875] (can also be spontaneous)

25. R Malate transport via proton symport-2 - H
   2 H+ [e__TaxaB] + L-Malate [e__TaxaB] => 2 H+ [c__TaxaB] + L-Malate [c__TaxaB]
   Genes: dctA [b3528]

26. R ammonia reversible - transport
   Ammonium [e__TaxaB] <=> Ammonium [c__TaxaB]
   Genes: amtB [b0451] (can also be spontaneous)

27. R o2 - transport-diffusion
   O2 [e__TaxaB] <=> O2 [c__TaxaB]
   Genes: none (spontaneous)

28. R phosphate reversible transport via - symport
   H+ [e__TaxaB] + Phosphate [e__TaxaB] <=> H+ [c__TaxaB] + Phosphate [c__TaxaB]
   Genes: pitB [b2987] or pitA [b3493]

29. R acetaldehyde reversible - transport
   Acetaldehyde [e__TaxaC] <=> Acetaldehyde [c__TaxaC]
   Genes: none (spontaneous)

30. R acetate reversible transport via proton - symport
   Acetate [e__TaxaC] + H+ [e__TaxaC] <=> Acetate [c__TaxaC] + H+ [c__TaxaC]

31. R 2 oxoglutarate reversible transport via - symport
   2-Oxoglutarate [e__TaxaC] + H+ [e__TaxaC] <=> 2-Oxoglutarate [c__TaxaC] + H+ [c__TaxaC]
   Genes: kgtP [b2587]

32. R CO2 transporter via - diffusion
   CO2 [e__TaxaC] <=> CO2 [c__TaxaC]
   Genes: none (spontaneous)

33. R D lactate transport via proton - symport
   D-Lactate [e__TaxaC] + H+ [e__TaxaC] <=> D-Lactate [c__TaxaC] + H+ [c__TaxaC]
   Genes: glcA [b2975] or lldP [b3603]

34. ETOHt2r
   Ethanol [e__TaxaC] + H+ [e__TaxaC] <=> Ethanol [c__TaxaC] + H+ [c__TaxaC]

35. R Fructose transport via PEPPyr PTS-f6p - generating
   D-Fructose [e__TaxaC] + Phosphoenolpyruvate [c__TaxaC] => D-Fructose 6-phosphate [c__TaxaC] + Pyruvate [c__TaxaC]
   Genes: ptsH [b2415] and manY [b1818] and manX [b1817] and manZ [b1819] and ptsI [b2416]

36. R pyruvate transport in via proton - symport
   H+ [e__TaxaC] + Pyruvate [e__TaxaC] <=> H+ [c__TaxaC] + Pyruvate [c__TaxaC]

37. R Fumarate transport via proton symport-2 - H
   Fumarate [e__TaxaC] + 2 H+ [e__TaxaC] => Fumarate [c__TaxaC] + 2 H+ [c__TaxaC]
   Genes: dctA [b3528]

38. R H2O transport via - diffusion
   H2O [e__TaxaC] <=> H2O [c__TaxaC]
   Genes: aqpZ [b0875] (can also be spontaneous)

39. R Malate transport via proton symport-2 - H
   2 H+ [e__TaxaC] + L-Malate [e__TaxaC] => 2 H+ [c__TaxaC] + L-Malate [c__TaxaC]
   Genes: dctA [b3528]

40. R ammonia reversible - transport
   Ammonium [e__TaxaC] <=> Ammonium [c__TaxaC]
   Genes: amtB [b0451] (can also be spontaneous)

41. R o2 - transport-diffusion
   O2 [e__TaxaC] <=> O2 [c__TaxaC]
   Genes: none (spontaneous)

42. R phosphate reversible transport via - symport
   H+ [e__TaxaC] + Phosphate [e__TaxaC] <=> H+ [c__TaxaC] + Phosphate [c__TaxaC]
   Genes: pitB [b2987] or pitA [b3493]

43. R acetaldehyde reversible - transport
   Acetaldehyde [e__TaxaD] <=> Acetaldehyde [c__TaxaD]
   Genes: none (spontaneous)

44. R acetate reversible transport via proton - symport
   Acetate [e__TaxaD] + H+ [e__TaxaD] <=> Acetate [c__TaxaD] + H+ [c__TaxaD]

45. R 2 oxoglutarate reversible transport via - symport
   2-Oxoglutarate [e__TaxaD] + H+ [e__TaxaD] <=> 2-Oxoglutarate [c__TaxaD] + H+ [c__TaxaD]
   Genes: kgtP [b2587]

46. R CO2 transporter via - diffusion
   CO2 [e__TaxaD] <=> CO2 [c__TaxaD]
   Genes: none (spontaneous)

47. R D lactate transport via proton - symport
   D-Lactate [e__TaxaD] + H+ [e__TaxaD] <=> D-Lactate [c__TaxaD] + H+ [c__TaxaD]
   Genes: glcA [b2975] or lldP [b3603]

48. ETOHt2r
   Ethanol [e__TaxaD] + H+ [e__TaxaD] <=> Ethanol [c__TaxaD] + H+ [c__TaxaD]

49. R Fructose transport via PEPPyr PTS-f6p - generating
   D-Fructose [e__TaxaD] + Phosphoenolpyruvate [c__TaxaD] => D-Fructose 6-phosphate [c__TaxaD] + Pyruvate [c__TaxaD]
   Genes: ptsH [b2415] and manY [b1818] and manX [b1817] and manZ [b1819] and ptsI [b2416]

50. R pyruvate transport in via proton - symport
   H+ [e__TaxaD] + Pyruvate [e__TaxaD] <=> H+ [c__TaxaD] + Pyruvate [c__TaxaD]

51. R Fumarate transport via proton symport-2 - H
   Fumarate [e__TaxaD] + 2 H+ [e__TaxaD] => Fumarate [c__TaxaD] + 2 H+ [c__TaxaD]
   Genes: dctA [b3528]

52. R H2O transport via - diffusion
   H2O [e__TaxaD] <=> H2O [c__TaxaD]
   Genes: aqpZ [b0875] (can also be spontaneous)

53. R Malate transport via proton symport-2 - H
   2 H+ [e__TaxaD] + L-Malate [e__TaxaD] => 2 H+ [c__TaxaD] + L-Malate [c__TaxaD]
   Genes: dctA [b3528]

54. R ammonia reversible - transport
   Ammonium [e__TaxaD] <=> Ammonium [c__TaxaD]
   Genes: amtB [b0451] (can also be spontaneous)

55. R o2 - transport-diffusion
   O2 [e__TaxaD] <=> O2 [c__TaxaD]
   Genes: none (spontaneous)

56. R phosphate reversible transport via - symport
   H+ [e__TaxaD] + Phosphate [e__TaxaD] <=> H+ [c__TaxaD] + Phosphate [c__TaxaD]
   Genes: pitB [b2987] or pitA [b3493]

57. R succinate transport via proton symport-2 - H
   2 H+ [e__TaxaA] + Succinate [e__TaxaA] => 2 H+ [c__TaxaA] + Succinate [c__TaxaA]
   Genes: dctA [b3528]

58. succinate transport out via proton antiport
   H+ [e__TaxaA] + Succinate [c__TaxaA] => H+ [c__TaxaA] + Succinate [e__TaxaA]

59. R succinate transport via proton symport-2 - H
   2 H+ [e__TaxaB] + Succinate [e__TaxaB] => 2 H+ [c__TaxaB] + Succinate [c__TaxaB]
   Genes: dctA [b3528]

60. succinate transport out via proton antiport
   H+ [e__TaxaB] + Succinate [c__TaxaB] => H+ [c__TaxaB] + Succinate [e__TaxaB]

61. R succinate transport via proton symport-2 - H
   2 H+ [e__TaxaC] + Succinate [e__TaxaC] => 2 H+ [c__TaxaC] + Succinate [c__TaxaC]
   Genes: dctA [b3528]

62. succinate transport out via proton antiport
   H+ [e__TaxaC] + Succinate [c__TaxaC] => H+ [c__TaxaC] + Succinate [e__TaxaC]

63. R succinate transport via proton symport-2 - H
   2 H+ [e__TaxaD] + Succinate [e__TaxaD] => 2 H+ [c__TaxaD] + Succinate [c__TaxaD]
   Genes: dctA [b3528]

64. succinate transport out via proton antiport
   H+ [e__TaxaD] + Succinate [c__TaxaD] => H+ [c__TaxaD] + Succinate [e__TaxaD]

Subsystem: Transport, extracellular